One subsystem of 1522315.4 (emmamglass/ProbioticsAndWomensHealth), a genome-scale metabolic model of Numidum massiliense: 19 reactions and 1 gene.
The model file names no subsystems; reactions are grouped by the subsystem or pathway that their identifiers have in BiGG, VMH, KEGG or MetaCyc, so a group may be only a fragment of its pathway.
Gene identifiers with a prefix, such as hsi:BOX17_13615, appear to be sequence matches in KEGG and can belong to other species.

- 2,3-Epoxyaflatoxin B1 + GSH <=> Aflatoxin B1exo-8,9-epoxide-GSH in the cytosol. glutathione-S-transferase (EC 2.5.1.18), encoded by hsi:BOX17_13615.
- 2,2-Dichlorooxirane + GSH <=> 2-(S-Glutathionyl)acetyl chloride + H+ + Cl- in the cytosol. 1,1-Dichloroethylene-Epoxide:Glutathione S-(Chloroepoxyethyl)Transferase [2-(S-Glutathionyl)Acetyl-Chloride-Forming] (EC 2.5.1.18), encoded by hsi:BOX17_13615.
- TCE + GSH <=> DCVG + H+ + Cl- in the cytosol. Trichloroethene:Glutathione S-(1,2-Dichlorovinyl)Transferase (EC 2.5.1.18), encoded by hsi:BOX17_13615.
- GSH + 2-(S-Glutathionyl)acetyl chloride <=> 2-(S-Glutathionyl)acetyl glutathione + H+ + Cl- in the cytosol. 2-(S-Glutathionyl)Acetyl-Chloride:Glutathione 2-(S-Glutathionyl)Acetyltransferase (EC 2.5.1.18), encoded by hsi:BOX17_13615.
- Chloroacetyl chloride + GSH <=> S-(2-Chloroacetyl)glutathione + H+ + Cl- in the cytosol. Chloroacetyl-Chloride:Glutathione S-Chloroacetyltransferase (EC 2.5.1.18), encoded by hsi:BOX17_13615.
- 1-Nitronaphthalene-5,6-oxide + GSH <=> 1-Nitro-5-hydroxy-6-glutathionyl-5,6-dihydronaphthalene in the cytosol. 1-Nitro-5-Hydroxy-6-Glutathionyl-5,6-Dihydronaphthalene Glutathione-Lyase (Epoxide-Forming) (EC 2.5.1.18), encoded by hsi:BOX17_13615.
- 1-Nitronaphthalene-7,8-oxide + GSH <=> 1-Nitro-7-hydroxy-8-glutathionyl-7,8-dihydronaphthalene in the cytosol. 1-Nitro-7-Hydroxy-8-Glutathionyl-7,8-Dihydronaphthalene Glutathione-Lyase (Epoxide-Forming) (EC 2.5.1.18), encoded by hsi:BOX17_13615.
- Bromobenzene-2,3-oxide + GSH <=> 2,3-Dihydro-2-S-glutathionyl-3-hydroxy bromobenzene in the cytosol. 2,3-Dihydro-2-S-Glutathionyl-3-Hydroxy Bromobenzene Glutathione-Lyase (Epoxide-Forming) (EC 2.5.1.18), encoded by hsi:BOX17_13615.
- Benzo[a]pyrene-cis-7,8-dihydrodiol + GSH <=> 7,8-Dihydro-7-hydroxy-8-S-glutathionyl-benzo[a]pyrene + H2O in the cytosol. 7,8-dihydro-7-hydroxy-8-S-glutathionyl-benzo[a]pyrene hydrolase (EC 2.5.1.18), encoded by hsi:BOX17_13615.
- (1S,2R)-Naphthalene epoxide + GSH <=> (1S)-Hydroxy-(2S)-glutathionyl-1,2-dihydronaphthalene in the cytosol. (1S)-Hydroxy-(2S)-Glutathionyl-1,2-Dihydronaphthalene Glutathione-Lyase (Epoxide-Forming) (EC 2.5.1.18), encoded by hsi:BOX17_13615.
- 2,2-Dichloroacetaldehyde + GSH <=> S-(2,2-Dichloro-1-hydroxy)ethyl glutathione in the cytosol. S-(2,2-Dichloro-1-Hydroxy)Ethyl-Glutathione 2,2-Dichloroacetaldehyde-Lyase (Glutathione-Forming) (EC 2.5.1.18), encoded by hsi:BOX17_13615.
- Benzo[a]pyrene-4,5-oxide + GSH <=> 4,5-Dihydro-4-hydroxy-5-S-glutathionyl-benzo[a]pyrene in the cytosol. 4,5-Dihydro-4-Hydroxy-5-S-Glutathionyl-Benzo[A]Pyrene Glutathione-Lyase (Epoxide-Forming) (EC 2.5.1.18), encoded by hsi:BOX17_13615.
- 2-Bromoacetaldehyde + GSH <=> HBr + S-(Formylmethyl)glutathione + H+ in the cytosol. 2-Bromoacetaldehyde:Glutathione S-(Formylmethyl)Transferase (EC 2.5.1.18), encoded by hsi:BOX17_13615.
- 1,2-Dibromoethane + GSH <=> Glutathione episulfonium ion + H+ + 2 HBr in the cytosol. 1,2-Dibromoethane:Glutathione Ethylenetransferase (EC 2.5.1.18), encoded by hsi:BOX17_13615.
- GSH + (1S,2R)-Naphthalene epoxide <=> (1R)-Glutathionyl-(2R)-hydroxy-1,2-dihydronaphthalene in the cytosol. (1R)-Glutathionyl-(2R)-Hydroxy-1,2-Dihydronaphthalene Glutathione-Lyase (Epoxide-Forming) (EC 2.5.1.18), encoded by hsi:BOX17_13615.
- Bromobenzene-3,4-oxide + GSH <=> 3,4-Dihydro-3-hydroxy-4-S-glutathionyl bromobenzene in the cytosol. 3,4-Dihydro-3-Hydroxy-4-S-Glutathionyl Bromobenzene Glutathione-Lyase (Epoxide-Forming) (EC 2.5.1.18), encoded by hsi:BOX17_13615.
- GSH + 1-Nitronaphthalene-5,6-oxide <=> 1-Nitro-5-glutathionyl-6-hydroxy-5,6-dihydronaphthalene in the cytosol. 1-Nitro-5-Glutathionyl-6-Hydroxy-5,6-Dihydronaphthalene Glutathione-Lyase (Epoxide-Forming) (EC 2.5.1.18), encoded by hsi:BOX17_13615.
- (1R,2S)-Naphthalene epoxide + GSH <=> (1R)-Hydroxy-(2R)-glutathionyl-1,2-dihydronaphthalene in the cytosol. (1R)-Hydroxy-(2R)-Glutathionyl-1,2-Dihydronaphthalene Glutathione-Lyase (Epoxide-Forming) (EC 2.5.1.18), encoded by hsi:BOX17_13615.
- GSH + 1-Nitronaphthalene-7,8-oxide <=> 1-Nitro-7-glutathionyl-8-hydroxy-7,8-dihydronaphthalene in the cytosol. 1-Nitro-7-Glutathionyl-8-Hydroxy-7,8-Dihydronaphthalene Glutathione-Lyase (Epoxide-Forming) (EC 2.5.1.18), encoded by hsi:BOX17_13615.

Subsystem: Metabolism of xenobiotics by cytochrome P450